One subsystem of Path2Models BMID000000140958, a genome-scale metabolic model of Staphylothermus hellenicus (strain DSM 12710 / JCM 10830 / BK20S6-10-b1 / P8): 5 reactions and 3 genes.
The model assigns no subsystems; reactions are grouped by the KEGG pathway of their KEGG reaction, so a group may be only a fragment of its pathway. Arrows are two-way because the pipeline did not curate directions.

reaction | equation | compartment | EC | gene rule | PMID
Biotinyl-5'-AMP:apo-[carboxylase] ligase (AMP-forming) | H(+) + AMP + Holo-[carboxylase] <-> biotinyl-5'-AMP + Apo-[carboxylase] | intracellular | 6.3.4.10, 6.3.4.11, 6.3.4.15, 6.3.4.9 | SHELL_RS04635 [Shell_0953] | -
biotin:CoA ligase (AMP-forming) | H(+) + ATP + biotin <-> diphosphate(3-) + biotinyl-5'-AMP | intracellular | 6.2.1.11, 6.3.4.10, 6.3.4.11, 6.3.4.15, 6.3.4.9 | SHELL_RS04635 [Shell_0953] | -
dethiobiotin:sulfur sulfurtransferase | 2 H(+) + dethiobiotin(1-) + 2 S-adenosyl-L-methionine + 2 e(-) + a sulfur acceptor <-> biotin + 2 5'-deoxyadenosine + 2 L-methionine zwitterion | intracellular | 2.8.1.6 | SHELL_RS03135 [Shell_0635] | -
3-hydroxyglutaryl-[acp]-methyl-ester:NADP+ oxidoreductase | H(+) + NADPH + 3-Ketoglutaryl-[acp] methyl ester <-> NADP(+) + 3-Hydroxyglutaryl-[acp] methyl ester | intracellular | 1.1.1.100 | SHELL_RS00930 [Shell_0184] | -
3-hydroxypimeloyl-[acp]-methyl-ester:NADP+ oxidoreductase | H(+) + NADPH + 3-Ketopimeloyl-[acp] methyl ester <-> NADP(+) + 3-Hydroxypimeloyl-[acp] methyl ester | intracellular | 1.1.1.100 | SHELL_RS00930 [Shell_0184] | -

Genes: SHELL_RS04635, SHELL_RS03135, SHELL_RS00930

Subsystem: Biotin metabolism